1321939.6 (emmamglass/Bacterial_Pathogens_GENRE_Database): Drug metabolism - cytochrome P450
Organism: Helicobacter pylori UM037
3 reactions and 1 gene.
The model file names no subsystems; reactions are grouped by the subsystem or pathway that their identifiers have in BiGG, VMH, KEGG or MetaCyc, so a group may be only a fragment of its pathway.
The model names genes by KEGG entries, such as hya:HY04AAS1_1631. These are probably homologs, not this organism's own genes.

1. 2-phenyl-1,3-propanediol monocarbamate:NAD+ oxidoreductase (rxn11834_c), EC 1.1.1.1
   2-Phenyl-1,3-propanediol monocarbamate + NAD ⇌ 3-Carbamoyl-2-phenylpropionaldehyde + NADH + H+  (cytosol)
   Genes: hya:HY04AAS1_1631

2. 4-hydroxy-5-phenyltetrahydro-1,3-oxazin-2-one:NAD+ oxidoreductase (rxn11838_c), EC 1.1.1.1
   4-Hydroxy-5-phenyltetrahydro-1,3-oxazin-2-one + NAD → 5-Phenyl-1,3-oxazinane-2,4-dione + NADH + H+  (cytosol)
   Genes: hya:HY04AAS1_1631

3. alcophosphamide:NAD+ oxidoreductase (rxn11809_c), EC 1.1.1.1
   Aldophosphamide + NADH + H+ ⇌ Alcophosphamide + NAD  (cytosol)
   Genes: hya:HY04AAS1_1631